SRR9220434.asm1 (Gibbons-Lab/2021_microbiome_course_data): Exchange and demand reactions
Organism: an organism or community that the file does not name
246 reactions.

Boundary reactions, cytosol, leaves the system: 2-Octaprenyl-6-hydroxyphenol; P-Cresol; Lipoate (protein bound).
Boundary reactions, extracellular space, both ways: (R)-Propane-1,2-diol; (S)-Propane-1,2-diol; 1,4-alpha-D-glucan; 2,5-diketo-D-gluconate; 2-Dehydro-3-deoxy-D-gluconate; N 2 methyl 3 5 dinitrophenyl 4 methyl 3 5 dinitroaniline; 2 methylpropanoic acid; 2-Phosphoglycolate; 3,4-Dihydroxybenzoate; N N bis 3 5 dinitrotolyl amine; 3 AMP; 3 CMP; Guanosine 3 phosphate; 3 methylbutanoic acid; 3-Oxoadipate; 3 UMP; 4-Aminobutanoate; 4-Amino-5-hydroxymethyl-2-methylpyrimidine; 4-Hydroxy-benzyl alcohol; 4-Hydroxybenzoate; Trans 4 Hydroxy L proline; 4 Oxopentanoate; 5-Dehydro-D-gluconate; 5'-deoxyribose; L-alanine-L-glutamate; Alpha L Arabinan; L-Cysteate; 3 Hydroxy 4Z decenic acid; 3 hydroxydecanoic acid; 3 hydroxyoctanoic acid; 3 Hydroxytetradecanoic acid; D-Arabitol; L Arabinitol; Acetoacetate; Acetaldehyde; N-Acetyl-D-glucosamine; N-Acetyl-D-mannosamine; N-Acetylneuraminate; R Acetoin; Acetamide; Adenine; Adenosine; 2-Oxoglutarate; Beta-Alanine; Ala L asp L; Ala L glu L; D-Alanine; L-Alanine; D-Alanyl-D-alanine; N-Acetyl-D-glucosamine(anhydrous)N-Acetylmuramic acid; L-Arabinose; Alpha-L-Arabinan (3 subunits); Arbutin; L-Arginine; L-Ascorbate; L-Asparagine; L-Aspartate; Biotin; Benzoate; Benzyl alcohol; Calcium; Cellobiose; Cys Gly; Choline; N,N'-diacetylchitobiose; Citrate; Chloride; CO2; Carbon monoxide; Coenzyme A; Co2+; Creatine cytosol; L-Carnitine; Creatinine; Copper; L-Cysteine; Decanoate (n-C10:0); Dextrin; 4,5-dihydroxy-2,3-pentanedione; Deoxyribose; 1-deoxy-D-xylulose; Enterochelin; Ethanolamine; Fe2+; Iron (Fe3+); Fe(III)dicitrate; Ferrypyoverdine P putida KT2440 specific; Fe-enterobactin; Folate; D-Fructose; L-fuculose; D-Glucose 1-phosphate; Sn-Glycero-3-phosphocholine; Sn-Glycero-3-phosphoethanolamine; Glycerophosphoglycerol; Sn-Glycero-3-phospho-1-inositol; Glycerophosphoserine; Beta D-Galactose; D-Galactose; Galactitol; D-Glucosamine; Glycolaldehyde; D-Glucose; Alpha D-glucose; D Gluconate; D-Gluconate; D-Glucarate; L-Glutamine; L-Glutamate; Beta-1,3/1,4-glucan (Barley, n=4, Glc beta1->3,4 Glc); Beta-1,3/1,4-glucan (Barley, n=6, Glc beta1->3,4 Glc); Glutarate; Gly asn L; Gly asp L; Glycine; Gly glu L; Gly pro L C7H12N2O3; D-Glyceraldehyde; Glycine betaine; Glycerol 2-phosphate; Glycerol 3-phosphate; Glycerol; Glycolate; Reduced glutathione; Guanine; H2O; Hydrogen sulfide; H+; Bicarbonate; L-Histidine; Hydroquinone; Hexanoate (n-C6:0); Hypoxanthine; Isobutanol; L-Idonate; L-Isoleucine; Myo-Inositol; Iron bound extracellular staphyloferrin A; Iron bound extracellular staphyloferrin B; Potassium; Lactose; L-Leucine; Lipoate; Laminaribiose; L-Lysine; D-Malate; Maltose; Maltoheptaose; Maltohexaose; Maltotriose.
Boundary reactions, extracellular space, both ways: Maltotetraose; D-Mannose; Mannobiose (beta-1,4); Mannotriose (beta-1,4); Melibiose; Methanol; Met L ala L C8H16N2O3S; D-Methionine; L-Methionine; L methionine R oxide; L Methionine S oxide; L-methionine-R-sulfoxide; L-Methionine Sulfoxide; Magnesium; S-Methyl-L-methionine; Manganese; D-Mannitol 1-phosphate; D-Mannitol; Molybdate; Methanesulfonate; Nicotinamide; Ammonium; NMN; Nitrite; Nitrate; O2; Octadecenoate (n-C18:1); Octanoate (n-C8:0); Ornithine; Phenylacetaldehyde; Phenylethyl alcohol; Phenethylamine; L-Phenylalanine; Protoheme; Phosphate; (R)-Pantothenate; Propionate (n-C3:0); Propanoyl phosphate; Diphosphate; L-Proline; Proline-histidine-glutamine tripeptide; O-Phospho-L-serine; Putrescine; Pyoverdine P putida specific; Pyruvate; Alpha-D-Ribose 5-phosphate; Raffinose; Ribitol; D-Ribose; Riboflavin C17H20N4O6; L-Rhamnose; Sulfur; Salmochelin-S4; Salmochelin-S4-Fe-III; D-Sorbitol; Selenate; D-Serine; L-Serine; Serine-glutamine-glycine tripeptide; Shikimate; Selenite; Sulfate; Spermidine; Starch; Staphyloferrin A; Staphyloferrin B; Succinate; Sucrose; L-tartrate; Taurine; Thiamin; L-Threonine; L-Threonine O-3-phosphate; 2 4 6 Trinitrotoluene; Trehalose; L-Tryptophan; Thiosulfate; Trithionate; L-Tyrosine; Undecaprenyl diphosphate; Undecaprenyl phosphate; UMP; Uracil; Urate; Urea; Uridine; L-Valine; Xanthine; Xylotriose; D-Xylose; Xylan (4 backbone units, 1 glcur side chain); Xylobiose; Zinc.